# Metabolic pathways - Phaeobacter porticola (part 7 of 8)
KEGG pathway php01100
Organism: Phaeobacter porticola (Prokaryotes > Bacteria > Alphaproteobacteria > Phaeobacter)
The steps and any description are KEGG's general ones. This genome's genes are matched to them by orthology.

Further reactions:
Hypoxanthine <=> Deoxyinosine. Deoxyinosine + Orthophosphate <=> Hypoxanthine + 2-Deoxy-D-ribose 1-phosphate (R02748, EC 2.4.2.1). Catalysed by purine-nucleoside phosphorylase: deoD.
IMP <=> Hypoxanthine. IMP + Diphosphate <=> Hypoxanthine + 5-Phospho-alpha-D-ribose 1-diphosphate (R01132, EC 2.4.2.8). Catalysed by hypoxanthine phosphoribosyltransferase: hpt.
Dimethylallyl diphosphate <=> tRNA containing 6-isopentenyladenosine. Dimethylallyl diphosphate + tRNA adenine <=> Diphosphate + tRNA containing 6-isopentenyladenosine (R01122, EC 2.5.1.75). Catalysed by tRNA dimethylallyltransferase: miaA (PhaeoP97_01416).
3-Methyl-2-oxobutanoic acid <=> L-Valine. L-Valine + H2O + NAD+ <=> 3-Methyl-2-oxobutanoic acid + Ammonia + NADH + H+ (R01434, EC 1.4.1.9). Catalysed by leucine dehydrogenase: ldh (PhaeoP97_02045).
3-Methyl-2-oxobutanoic acid <=> [Dihydrolipoyllysine-residue (2-methylpropanoyl)transferase] S-(2-methylpropanoyl)dihydrolipoyllysine. 3-Methyl-2-oxobutanoic acid + Enzyme N6-(lipoyl)lysine <=> [Dihydrolipoyllysine-residue (2-methylpropanoyl)transferase] S-(2-methylpropanoyl)dihydrolipoyllysine + CO2 (R01701, EC 1.2.4.4). Catalysed by 2-oxoisovalerate dehydrogenase E1 component: PhaeoP97_03274.
2-Oxobutanoate <=> 2-(alpha-Hydroxypropyl)thiamine diphosphate. 2-Oxobutanoate + Thiamin diphosphate <=> 2-(alpha-Hydroxypropyl)thiamine diphosphate + CO2 (R10996, EC 1.2.4.4). Catalysed by 2-oxoisovalerate dehydrogenase E1 component: PhaeoP97_03274.
2-(alpha-Hydroxypropyl)thiamine diphosphate <=> Enzyme N6-(S-propyldihydrolipoyl)lysine. 2-(alpha-Hydroxypropyl)thiamine diphosphate + Enzyme N6-(lipoyl)lysine <=> Enzyme N6-(S-propyldihydrolipoyl)lysine + Thiamin diphosphate (R10997, EC 1.2.4.4). Catalysed by 2-oxoisovalerate dehydrogenase E1 component: PhaeoP97_03274.
(S)-3-Methyl-2-oxopentanoic acid <=> L-Isoleucine. L-Isoleucine + NAD+ + H2O <=> (S)-3-Methyl-2-oxopentanoic acid + Ammonia + NADH + H+ (R02196, EC 1.4.1.9). Catalysed by leucine dehydrogenase: ldh.
(S)-3-Methyl-2-oxopentanoic acid <=> [Dihydrolipoyllysine-residue (2-methylpropanoyl)transferase] S-(2-methylbutanoyl)dihydrolipoyllysine. (S)-3-Methyl-2-oxopentanoic acid + Enzyme N6-(lipoyl)lysine <=> [Dihydrolipoyllysine-residue (2-methylpropanoyl)transferase] S-(2-methylbutanoyl)dihydrolipoyllysine + CO2 (R04225, EC 1.2.4.4). Catalysed by 2-oxoisovalerate dehydrogenase E1 component: PhaeoP97_03274.
alpha-D-Glucose <=> D-Fructose (R00878, EC 5.3.1.5). Catalysed by xylose isomerase: xylA (PhaeoP97_01397).
D-Fructose <=> D-Fructose 6-phosphate. ATP + D-Fructose <=> ADP + D-Fructose 6-phosphate (R00760, EC 2.7.1.4). Catalysed by fructokinase: frk (PhaeoP97_00709).
D-Fructose 1-phosphate <=> Glycerone phosphate. D-Fructose 1-phosphate <=> Glycerone phosphate + D-Glyceraldehyde (R02568, EC 4.1.2.13). Catalysed by fructose-bisphosphate aldolase, class I: fda; fructose-bisphosphate aldolase, class II: PhaeoP97_02470.
D-Mannose <=> D-Mannose 6-phosphate. Protein N(pi)-phospho-L-histidine + D-Mannose <=> Protein histidine + D-Mannose 6-phosphate (R02630, EC 2.7.1.191). Catalysed by mannose PTS system EIIA component: PhaeoP97_00346.
alpha-D-Glucose <=> beta-D-Glucose (R01602, EC 5.1.3.3). Catalysed by aldose 1-epimerase: PhaeoP97_03593.
beta-D-Glucose <=> beta-D-Glucose 6-phosphate. ATP + beta-D-Glucose <=> ADP + beta-D-Glucose 6-phosphate (R01600, EC 2.7.1.2). Catalysed by glucokinase: glk.
CTP <=> CMP. CTP + H2O <=> CMP + Diphosphate (R00515, EC 3.6.1.9, 3.6.1.-). Catalysed by nucleoside triphosphate diphosphatase: mazG; nucleoside triphosphate pyrophosphatase: PhaeoP97_03108, PhaeoP97_03432.
CMP <=> Cytidine. CMP + H2O <=> Cytidine + Orthophosphate (R00511, EC 3.1.3.5). Catalysed by 5'/3'-nucleotidase: surE; 5'-nucleotidase / UDP-sugar diphosphatase: PhaeoP97_01213.
Cytidine <=> Uridine. Cytidine + H2O <=> Uridine + Ammonia (R01878, EC 3.5.4.5). Catalysed by cytidine deaminase: cdd (PhaeoP97_01190).
Uracil <=> Cytosine. Cytosine + H2O <=> Uracil + Ammonia (R00974, EC 3.5.4.1). Catalysed by cytosine/creatinine deaminase: codA (PhaeoP97_02639).
Uracil <=> Pseudouridine 5'-phosphate. Uracil + D-Ribose 5-phosphate <=> Pseudouridine 5'-phosphate + H2O (R01055, EC 4.2.1.70). Catalysed by pseudouridylate synthase: PhaeoP97_01502.
CDP <=> CMP. ATP + CMP <=> ADP + CDP (R00512, EC 2.7.4.25). Catalysed by CMP/dCMP kinase: cmk (PhaeoP97_02872).
dCTP <=> dUTP. dCTP + H2O <=> dUTP + Ammonia (R02325, EC 3.5.4.13). Catalysed by dCTP deaminase: PhaeoP97_01115.
dUDP <=> dUMP. ATP + dUMP <=> ADP + dUDP (R02098, EC 2.7.4.9). Catalysed by dTMP kinase: PhaeoP97_02519.
D-Lysine <=> 6-Amino-2-oxohexanoate. D-Lysine + 2-Oxo acid <=> 6-Amino-2-oxohexanoate + D-Amino acid (R02851, EC 2.6.1.21). Catalysed by D-alanine transaminase: dat.
L-Serine <=> Dehydroalanine. L-Serine <=> Dehydroalanine + H2O (R00590, EC 4.3.1.17). Catalysed by L-serine dehydratase: tdcG.
L-Serine <=> 5,10-Methylenetetrahydromethanopterin. L-Serine + 5,6,7,8-Tetrahydromethanopterin <=> 5,10-Methylenetetrahydromethanopterin + Glycine + H2O (R09099, EC 2.1.2.1). Catalysed by glycine hydroxymethyltransferase: glyA, PhaeoP97_02329.
N-Acetyl-D-glucosamine <=> N-Acetyl-alpha-D-glucosamine 1-phosphate. N-Acetyl-D-glucosamine + ATP <=> N-Acetyl-alpha-D-glucosamine 1-phosphate + ADP (R08968, EC 2.7.1.162, 2.7.1.-). Catalysed by N-acetylmuramate 1-kinase: PhaeoP97_03412.
Chitobiose <=> N-Acetyl-D-glucosamine. Chitobiose + H2O <=> 2 N-Acetyl-D-glucosamine (R00022, EC 3.2.1.52). Catalysed by beta-N-acetylhexosaminidase: PhaeoP97_01111.
Uroporphyrinogen I <=> Coproporphyrinogen I. Uroporphyrinogen I <=> Coproporphyrinogen I + 4 CO2 (R04972, EC 4.1.1.37). Catalysed by uroporphyrinogen decarboxylase: hemE.
Heme <=> Heme O. Heme + H2O + trans,trans-Farnesyl diphosphate <=> Heme O + Diphosphate (R07411, EC 2.5.1.141). Catalysed by heme o synthase: ctaB (PhaeoP97_02729).
Heme O <=> Heme A. Heme O + H2O + 2 Acceptor <=> Heme A + 2 Reduced acceptor (R07412, EC 1.17.99.9). Catalysed by heme a synthase: ctaA (PhaeoP97_01508).
Hydroxyproline <=> L-1-Pyrroline-3-hydroxy-5-carboxylate. Hydroxyproline + NAD+ <=> L-1-Pyrroline-3-hydroxy-5-carboxylate + NADH + H+ (R03291, EC 1.5.1.2). Catalysed by pyrroline-5-carboxylate reductase: proC.
Hydroxyproline <=> L-1-Pyrroline-3-hydroxy-5-carboxylate. Hydroxyproline + NADP+ <=> L-1-Pyrroline-3-hydroxy-5-carboxylate + NADPH + H+ (R03293, EC 1.5.1.2). Catalysed by pyrroline-5-carboxylate reductase: proC.
alpha-D-Ribose 1-phosphate <=> D-Ribose 5-phosphate (R01057, EC 5.4.2.2, 5.4.2.7). Catalysed by phosphopentomutase: deoB (PhaeoP97_01192); phosphomannomutase / phosphoglucomutase: algC.
UMP <=> UTP. UTP + H2O <=> UMP + Diphosphate (R00662, EC 3.6.1.9, 3.6.1.-). Catalysed by nucleoside triphosphate diphosphatase: mazG; nucleoside triphosphate pyrophosphatase: PhaeoP97_03108, PhaeoP97_03432.
UMP <=> Uridine. UMP + H2O <=> Uridine + Orthophosphate (R00963, EC 3.1.3.5). Catalysed by 5'/3'-nucleotidase: surE; 5'-nucleotidase / UDP-sugar diphosphatase: PhaeoP97_01213.
UMP <=> Uracil. UMP + Diphosphate <=> Uracil + 5-Phospho-alpha-D-ribose 1-diphosphate (R00966, EC 2.4.2.9). Catalysed by uracil phosphoribosyltransferase: upp (PhaeoP97_01193).
Thiamin diphosphate <=> Thiamin monophosphate. Thiamin diphosphate + H2O <=> Thiamin monophosphate + Orthophosphate (R00615, EC 3.6.1.-). Catalysed by ribosome biogenesis GTPase / thiamine phosphate phosphatase: PhaeoP97_01071.
Thiamin diphosphate <=> Thiamin triphosphate. Thiamin diphosphate + ADP <=> Thiamin triphosphate + AMP (R11319, EC 2.7.4.3). Catalysed by adenylate kinase: adk1, adk2.
Inositol 1-phosphate <=> myo-Inositol. Inositol 1-phosphate + H2O <=> myo-Inositol + Orthophosphate (R01185, EC 3.1.3.25). Catalysed by myo-inositol-1(or 4)-monophosphatase: suhB1, suhB2.
myo-Inositol <=> 2,4,6/3,5-Pentahydroxycyclohexanone. myo-Inositol + NAD+ <=> 2,4,6/3,5-Pentahydroxycyclohexanone + NADH + H+ (R01183, EC 1.1.1.18). Catalysed by myo-inositol 2-dehydrogenase / D-chiro-inositol 1-dehydrogenase: idhA (PhaeoP97_02471).
2,4,6/3,5-Pentahydroxycyclohexanone <=> 3D-3,5/4-Trihydroxycyclohexane-1,2-dione. 2,4,6/3,5-Pentahydroxycyclohexanone <=> 3D-3,5/4-Trihydroxycyclohexane-1,2-dione + H2O (R02782, EC 4.2.1.44). Catalysed by inosose dehydratase: PhaeoP97_02465.
3D-3,5/4-Trihydroxycyclohexane-1,2-dione <=> 5-Deoxy-D-glucuronate. 3D-3,5/4-Trihydroxycyclohexane-1,2-dione + H2O <=> 5-Deoxy-D-glucuronate (R08603, EC 3.7.1.22). Catalysed by 3D-(3,5/4)-trihydroxycyclohexane-1,2-dione acylhydrolase (decyclizing): iolD (PhaeoP97_02467).
5-Deoxy-D-glucuronate <=> 2-Deoxy-5-keto-D-gluconic acid (R08503, EC 5.3.1.30). Catalysed by 5-deoxy-glucuronate isomerase: PhaeoP97_02469.
4-Hydroxybenzoate <=> 3,4-Dihydroxybenzoate. 4-Hydroxybenzoate + Oxygen + NADPH + H+ <=> 3,4-Dihydroxybenzoate + NADP+ + H2O (R01298, EC 1.14.13.2). Catalysed by p-hydroxybenzoate 3-monooxygenase: pobA (PhaeoP97_03078).
2-Polyprenyl-6-methoxyphenol <=> 2-Polyprenyl-6-methoxy-1,4-benzoquinone. 2-Polyprenyl-6-methoxyphenol + Oxygen <=> 2-Polyprenyl-6-methoxy-1,4-benzoquinone + H2O (R08773, EC 1.14.13.-). Catalysed by 2-octaprenyl-6-methoxyphenol hydroxylase: PhaeoP97_02690, PhaeoP97_03236.
2-Polyprenyl-6-methoxy-1,4-benzoquinone <=> 2-Polyprenyl-3-methyl-6-methoxy-1,4-benzoquinone. 2-Polyprenyl-6-methoxy-1,4-benzoquinone + S-Adenosyl-L-methionine <=> 2-Polyprenyl-3-methyl-6-methoxy-1,4-benzoquinone + S-Adenosyl-L-homocysteine (R08774). Catalysed by demethylmenaquinone methyltransferase / 2-methoxy-6-polyprenyl-1,4-benzoquinol methylase: ubiE_2.
Links Ubiquinol and Ubiquinone. 2 Ubiquinol + Oxygen + 4 H+ <=> 2 Ubiquinone + 2 H2O + 4 H+ (R11325, EC 7.1.1.7). Catalysed by cytochrome bd ubiquinol oxidase subunit I: cydA (PhaeoP97_01969); cytochrome bd ubiquinol oxidase subunit II: cydB (PhaeoP97_01968).
meso-2,6-Diaminoheptanedioate <=> UDP-N-acetylmuramoyl-L-alanyl-gamma-D-glutamyl-meso-2,6-diaminopimelate. ATP + UDP-N-acetylmuramoyl-L-alanyl-D-glutamate + meso-2,6-Diaminoheptanedioate <=> ADP + Orthophosphate + UDP-N-acetylmuramoyl-L-alanyl-gamma-D-glutamyl-meso-2,6-diaminopimelate (R02788, EC 6.3.2.13). Catalysed by UDP-N-acetylmuramoyl-L-alanyl-D-glutamate--2,6-diaminopimelate ligase: murE (PhaeoP97_00919).
UDP-N-acetylmuramoyl-L-alanyl-gamma-D-glutamyl-meso-2,6-diaminopimelate <=> UDP-N-acetylmuramoyl-L-alanyl-D-glutamyl-6-carboxy-L-lysyl-D-alanyl-D-alanine. ATP + UDP-N-acetylmuramoyl-L-alanyl-gamma-D-glutamyl-meso-2,6-diaminopimelate + D-Alanyl-D-alanine <=> ADP + Orthophosphate + UDP-N-acetylmuramoyl-L-alanyl-D-glutamyl-6-carboxy-L-lysyl-D-alanyl-D-alanine (R04617, EC 6.3.2.10). Catalysed by UDP-N-acetylmuramoyl-tripeptide--D-alanyl-D-alanine ligase: murF (PhaeoP97_00920).
UDP-N-acetylmuramoyl-L-alanyl-D-glutamyl-6-carboxy-L-lysyl-D-alanyl-D-alanine <=> Undecaprenyl-diphospho-N-acetylmuramoyl-L-alanyl-D-glutamyl-meso-2,6-diaminopimeloyl-D-alanyl-D-alanine. UDP-N-acetylmuramoyl-L-alanyl-D-glutamyl-6-carboxy-L-lysyl-D-alanyl-D-alanine + di-trans,poly-cis-Undecaprenyl phosphate <=> UMP + Undecaprenyl-diphospho-N-acetylmuramoyl-L-alanyl-D-glutamyl-meso-2,6-diaminopimeloyl-D-alanyl-D-alanine (R05630, EC 2.7.8.13). Catalysed by phospho-N-acetylmuramoyl-pentapeptide-transferase: mraY (PhaeoP97_00921).
Undecaprenyl-diphospho-N-acetylmuramoyl-L-alanyl-D-glutamyl-meso-2,6-diaminopimeloyl-D-alanyl-D-alanine <=> Undecaprenyl-diphospho-N-acetylmuramoyl-(N-acetylglucosamine)-L-alanyl-D-glutamyl-meso-2,6-diaminopimeloyl-D-alanyl-D-alanine. Undecaprenyl-diphospho-N-acetylmuramoyl-L-alanyl-D-glutamyl-meso-2,6-diaminopimeloyl-D-alanyl-D-alanine + UDP-N-acetyl-alpha-D-glucosamine <=> Undecaprenyl-diphospho-N-acetylmuramoyl-(N-acetylglucosamine)-L-alanyl-D-glutamyl-meso-2,6-diaminopimeloyl-D-alanyl-D-alanine + UDP (R05032, EC 2.4.1.227). Catalysed by UDP-N-acetylglucosamine--N-acetylmuramyl-(pentapeptide) pyrophosphoryl-undecaprenol N-acetylglucosamine transferase: murG (PhaeoP97_00929).
UDP-glucose <=> D-Glucose 1-phosphate. UDP-glucose + H2O <=> UMP + D-Glucose 1-phosphate (R00287, EC 3.6.1.9). Catalysed by nucleoside triphosphate diphosphatase: mazG.
Sucrose <=> D-Glucose + D-Fructose. Sucrose + H2O <=> D-Fructose + D-Glucose (R00801, EC 3.2.1.20). Catalysed by alpha-glucosidase: aglA (PhaeoP97_02531).
Cellobiose <=> D-Glucose. Cellobiose + H2O <=> 2 D-Glucose (R00306, EC 3.2.1.21). Catalysed by beta-glucosidase: bglA.
Cellodextrin <=> Cellobiose. Cellodextrin + (n-2) H2O <=> (n-2) D-Glucose + Cellobiose (R02887, EC 3.2.1.21). Catalysed by beta-glucosidase: bglA.
beta-D-Glucoside <=> D-Glucose. beta-D-Glucoside + H2O <=> D-Glucose + ROH (R03527, EC 3.2.1.21). Catalysed by beta-glucosidase: bglA.
D-Glucuronolactone <=> D-Glucarate. D-Glucuronolactone + NAD+ + 2 H2O <=> D-Glucarate + NADH + H+ (R02957, EC 1.2.1.3). Catalysed by aldehyde dehydrogenase (NAD+): PhaeoP97_00070, PhaeoP97_01096, PhaeoP97_03188, PhaeoP97_03209, betB, PhaeoP97_03711.
2,5-Dioxopentanoate <=> 2-Oxoglutarate. 2,5-Dioxopentanoate + NAD+ + H2O <=> 2-Oxoglutarate + NADH + H+ (R11768, EC 1.2.1.-). Catalysed by alpha-ketoglutaric semialdehyde dehydrogenase: PhaeoP97_02844, PhaeoP97_03703.
O-Succinyl-L-homoserine <=> L-Homocysteine. O-Succinyl-L-homoserine + Hydrogen sulfide <=> L-Homocysteine + Succinate (R01288, EC 2.5.1.-). Catalysed by O-succinylhomoserine sulfhydrylase: metZ (PhaeoP97_02224).
Indole-3-acetaldehyde <=> Indole-3-acetate. Indole-3-acetaldehyde + NAD+ + H2O <=> Indole-3-acetate + NADH + H+ (R02678, EC 1.2.1.3). Catalysed by aldehyde dehydrogenase (NAD+): PhaeoP97_00070, PhaeoP97_01096, PhaeoP97_03188, PhaeoP97_03209, betB, PhaeoP97_03711.
(Indol-3-yl)acetamide <=> Indole-3-acetate. (Indol-3-yl)acetamide + H2O <=> Indole-3-acetate + Ammonia (R03096, EC 3.5.1.4). Catalysed by amidase: PhaeoP97_01186, PhaeoP97_02027, PhaeoP97_03849.
(Indol-3-yl)acetamide <=> 3-Indoleacetonitrile. (Indol-3-yl)acetamide <=> 3-Indoleacetonitrile + H2O (R04020, EC 4.2.1.84). Catalysed by nitrile hydratase subunit alpha: nthA (PhaeoP97_02256); nitrile hydratase subunit beta: nthB (PhaeoP97_02255).
4-Hydroxybenzoyl-CoA <=> 4-Hydroxybenzoate. 4-Hydroxybenzoyl-CoA + H2O <=> 4-Hydroxybenzoate + CoA (R01301, EC 3.1.2.23). Catalysed by 4-hydroxybenzoyl-CoA thioesterase: PhaeoP97_00058.
Phenylacetyl-CoA <=> Phenylacetic acid. Phenylacetyl-CoA + H2O <=> Phenylacetic acid + CoA (R09840, EC 3.1.2.-). Catalysed by acyl-CoA thioesterase: PhaeoP97_02625.
L-Formylkynurenine <=> Formylanthranilate. L-Formylkynurenine + H2O <=> Formylanthranilate + L-Alanine (R03936, EC 3.7.1.3). Catalysed by kynureninase: kynU, PhaeoP97_03815.
Formylanthranilate <=> Anthranilate. Formylanthranilate + H2O <=> Formate + Anthranilate (R00988, EC 3.5.1.9). Catalysed by arylformamidase: PhaeoP97_00540.
Anthranilate <=> L-Kynurenine. L-Kynurenine + H2O <=> Anthranilate + L-Alanine (R00987, EC 3.7.1.3). Catalysed by kynureninase: kynU, PhaeoP97_03815.
3-Hydroxyanthranilate <=> Cinnavalininate. 2 3-Hydroxyanthranilate + 4 Oxygen <=> Cinnavalininate + 2 Superoxide + 2 Hydrogen peroxide + 2 H+ (R02670, EC 1.11.1.21, 1.11.1.6). Catalysed by catalase: PhaeoP97_00046; catalase-peroxidase: katG.
Nicotinate D-ribonucleotide <=> Nicotinate. Nicotinate D-ribonucleotide + Diphosphate + ADP + Orthophosphate <=> Nicotinate + 5-Phospho-alpha-D-ribose 1-diphosphate + ATP + H2O + H+ (R01724, EC 6.3.4.21). Catalysed by nicotinate phosphoribosyltransferase: pncB (PhaeoP97_00069).
Nicotinate <=> Nicotinamide. Nicotinamide + H2O <=> Nicotinate + Ammonia (R01268, EC 3.5.1.19). Catalysed by nicotinamidase/pyrazinamidase: pncA (PhaeoP97_00067).
Nicotinate D-ribonucleotide <=> Deamino-NAD+. Deamino-NAD+ + H2O <=> AMP + Nicotinate D-ribonucleotide (R03004, EC 3.6.1.22, 3.6.1.9). Catalysed by NAD+ diphosphatase: PhaeoP97_00485; nucleoside triphosphate diphosphatase: mazG.
Nicotinate D-ribonucleotide <=> Nicotinate D-ribonucleoside. Nicotinate D-ribonucleotide + H2O <=> Nicotinate D-ribonucleoside + Orthophosphate (R03346, EC 3.1.3.5). Catalysed by 5'/3'-nucleotidase: surE; 5'-nucleotidase / UDP-sugar diphosphatase: PhaeoP97_01213.
Nicotinate D-ribonucleoside <=> Nicotinate. Nicotinate D-ribonucleoside + Orthophosphate <=> Nicotinate + alpha-D-Ribose 1-phosphate + H+ (R02295, EC 2.4.2.1). Catalysed by purine-nucleoside phosphorylase: deoD.
NAD+ <=> NADP+. ATP + NAD+ <=> ADP + NADP+ (R00104, EC 2.7.1.23). Catalysed by NAD+ kinase: PhaeoP97_01185.
NAD+ <=> NADP+. NADPH + NAD+ <=> NADP+ + NADH (R00112, EC 1.6.1.1). Catalysed by NAD(P) transhydrogenase: PhaeoP97_00122.
NAD+ <=> NADP+. NADPH + NAD+ + H+ <=> NADP+ + NADH + H+ (R13176, EC 7.1.1.1). Catalysed by proton-translocating NAD(P)+ transhydrogenase subunit alpha: pntA (PhaeoP97_00974); proton-translocating NAD(P)+ transhydrogenase subunit beta: pntB (PhaeoP97_00975).
dGDP <=> dGTP. dGTP + Pyruvate <=> dGDP + Phosphoenolpyruvate (R01858, EC 2.7.1.40). Catalysed by pyruvate kinase: pykA.
dGDP <=> dGMP. ATP + dGMP <=> ADP + dGDP (R02090, EC 2.7.4.8). Catalysed by guanylate kinase: gmk.
dCDP <=> dCMP. ATP + dCMP <=> ADP + dCDP (R01665, EC 2.7.4.25). Catalysed by CMP/dCMP kinase: cmk.
4-Methyl-2-oxopentanoate <=> L-Leucine. L-Leucine + H2O + NAD+ <=> 4-Methyl-2-oxopentanoate + Ammonia + NADH + H+ (R01088, EC 1.4.1.9). Catalysed by leucine dehydrogenase: ldh.
Links Enzyme N6-(lipoyl)lysine + 4-Methyl-2-oxopentanoate and [Dihydrolipoyllysine-residue (2-methylpropanoyl)transferase] S-(3-methylbutanoyl)dihydrolipoyllysine. 4-Methyl-2-oxopentanoate + Enzyme N6-(lipoyl)lysine <=> [Dihydrolipoyllysine-residue (2-methylpropanoyl)transferase] S-(3-methylbutanoyl)dihydrolipoyllysine + CO2 (R01702, EC 1.2.4.4). Catalysed by 2-oxoisovalerate dehydrogenase E1 component: PhaeoP97_03274.
L-Alanine <=> Pyruvate. L-Alanine + NAD+ + H2O <=> Pyruvate + Ammonia + NADH + H+ (R00396, EC 1.4.1.1). Catalysed by alanine dehydrogenase: ald (PhaeoP97_00465).
L-Alanine <=> D-Alanine (R00401, EC 5.1.1.1). Catalysed by alanine racemase: alr (PhaeoP97_01062).
Formate <=> CO2. Formate + NAD+ <=> H+ + CO2 + NADH (R00519, EC 1.17.1.9). Catalysed by formate dehydrogenase major subunit: PhaeoP97_00746, fdhF (PhaeoP97_02416); formate dehydrogenase iron-sulfur subunit: fdhB (PhaeoP97_00747); formate dehydrogenase subunit gamma: PhaeoP97_00748; formate dehydrogenase beta subunit: nuoEF (PhaeoP97_02417).
4-Guanidinobutanamide <=> 4-Guanidinobutanoate. 4-Guanidinobutanamide + H2O <=> 4-Guanidinobutanoate + Ammonia (R03180, EC 3.5.1.4). Catalysed by amidase: PhaeoP97_01186, PhaeoP97_02027, PhaeoP97_03849.
4-Guanidinobutanoate <=> 4-Aminobutanoate. 4-Guanidinobutanoate + H2O <=> 4-Aminobutanoate + Urea (R01990, EC 3.5.3.7). Catalysed by guanidinobutyrase: speB1 (PhaeoP97_01991).
D-Arginine <=> 5-Guanidino-2-oxopentanoate. D-Arginine + 2-Oxo acid <=> 5-Guanidino-2-oxopentanoate + D-Amino acid (R02924, EC 2.6.1.21). Catalysed by D-alanine transaminase: dat.
L-Arginine <=> 5-Guanidino-2-oxopentanoate. L-Arginine + Pyruvate <=> 5-Guanidino-2-oxopentanoate + L-Alanine (R08197, EC 2.6.1.84). Catalysed by arginine:pyruvate transaminase: PhaeoP97_03759.
Indole <=> L-Tryptophan. L-Serine + Indole <=> L-Tryptophan + H2O (R00674, EC 4.2.1.20). Catalysed by tryptophan synthase alpha chain: trpA; tryptophan synthase beta chain: trpB.
Pyridoxal phosphate <=> Pyridoxamine phosphate. Pyridoxamine phosphate + H2O + Oxygen <=> Pyridoxal phosphate + Ammonia + Hydrogen peroxide (R00277, EC 1.4.3.5). Catalysed by pyridoxamine 5'-phosphate oxidase: pdxH.
O-Phospho-L-serine <=> L-Cysteine. O-Phospho-L-serine + Hydrogen sulfide <=> L-Cysteine + Orthophosphate (R07274, EC 2.5.1.47). Catalysed by cysteine synthase: cysK.
Thymine <=> Thymidine. Thymidine + Orthophosphate <=> Thymine + 2-Deoxy-D-ribose 1-phosphate (R01570, EC 2.4.2.4). Catalysed by thymidine phosphorylase: deoA (PhaeoP97_01191).
Thymidine <=> dTMP. ATP + Thymidine <=> ADP + dTMP (R01567, EC 2.7.1.21). Catalysed by thymidine kinase: tdk (PhaeoP97_02338).
dTTP <=> dTMP. dTTP + H2O <=> dTMP + Diphosphate (R11323, EC 3.6.1.9, 3.6.1.-). Catalysed by nucleoside triphosphate diphosphatase: mazG; nucleoside triphosphate pyrophosphatase: PhaeoP97_03108, PhaeoP97_03432.
Thymidine <=> dTMP. dTMP + H2O <=> Thymidine + Orthophosphate (R01569, EC 3.1.3.5, 3.1.3.89). Catalysed by 5'/3'-nucleotidase: surE; 5'-nucleotidase: PhaeoP97_03406; 5'-nucleotidase / UDP-sugar diphosphatase: PhaeoP97_01213.
7,8-Diaminononanoate <=> 8-Amino-7-(carboxyamino)nonanoate. 7,8-Diaminononanoate + CO2 <=> 8-Amino-7-(carboxyamino)nonanoate (R12933, EC 6.3.3.3). Catalysed by dethiobiotin synthetase: bioD.
Pimeloyl-CoA <=> 6-Carboxyhex-2-enoyl-CoA. Pimeloyl-CoA + NAD+ <=> 6-Carboxyhex-2-enoyl-CoA + NADH + H+ (R05311, EC 1.3.1.62). Catalysed by pimeloyl-CoA dehydrogenase large subunit: PhaeoP97_02943.
3-Hydroxypimeloyl-CoA <=> 3-Oxopimeloyl-CoA. 3-Hydroxypimeloyl-CoA + NAD+ <=> 3-Oxopimeloyl-CoA + NADH + H+ (R05305, EC 1.1.1.35). Catalysed by 3-hydroxyacyl-CoA dehydrogenase / enoyl-CoA hydratase / 3-hydroxybutyryl-CoA epimerase: fadJ; 3-hydroxyacyl-CoA dehydrogenase: PhaeoP97_02945.
3-Oxopimeloyl-CoA <=> Glutaryl-CoA. 3-Oxopimeloyl-CoA + CoA <=> Glutaryl-CoA + Acetyl-CoA (R05586, EC 2.3.1.16). Catalysed by acetyl-CoA acyltransferase: fadA1.
Biotin <=> Biotinyl-5'-AMP. ATP + Biotin <=> Diphosphate + Biotinyl-5'-AMP (R01074, EC 6.3.4.15). Catalysed by BirA family transcriptional regulator, biotin operon repressor / biotin---[acetyl-CoA-carboxylase] ligase: birA (PhaeoP97_01027).
Biotinyl-5'-AMP <=> Holo-[carboxylase]. Biotinyl-5'-AMP + Apo-[carboxylase] <=> AMP + Holo-[carboxylase] (R05145, EC 6.3.4.15). Catalysed by BirA family transcriptional regulator, biotin operon repressor / biotin---[acetyl-CoA-carboxylase] ligase: birA.
(S)-Ureidoglycine <=> (S)-Ureidoglycolate. (S)-Ureidoglycine + H2O <=> (S)-Ureidoglycolate + Ammonia (R05554, EC 3.5.3.26). Catalysed by (S)-ureidoglycine aminohydrolase: PhaeoP97_02800.
(S)-Ureidoglycolate <=> Urea. (S)-Ureidoglycolate <=> Glyoxylate + Urea (R00776, EC 4.3.2.3). Catalysed by ureidoglycolate lyase: allA (PhaeoP97_02804).
Urea <=> HCO3-. Urea + 2 H2O <=> HCO3- + 2 Ammonia (R13420, EC 3.5.1.5). Catalysed by urease subunit alpha: ureC (PhaeoP97_03285); urease subunit beta: ureB (PhaeoP97_03284); urease subunit gamma: ureA (PhaeoP97_03282).
HCO3- <=> CO2. HCO3- + H+ <=> CO2 + H2O (R10092, EC 4.2.1.1). Catalysed by carbonic anhydrase: cynT (PhaeoP97_00132); carbonic anhydrase: PhaeoP97_01593.
Maltose <=> D-Glucose. Maltose + H2O <=> 2 D-Glucose (R00028, EC 3.2.1.20). Catalysed by alpha-glucosidase: aglA.
4a-Hydroxytetrahydrobiopterin <=> Dihydrobiopterin. 4a-Hydroxytetrahydrobiopterin <=> Dihydrobiopterin + H2O (R04734, EC 4.2.1.96). Catalysed by 4a-hydroxytetrahydrobiopterin dehydratase: PhaeoP97_00576.
Tetrahydrobiopterin <=> 7,8-Dihydrobiopterin. Tetrahydrobiopterin + NADP+ <=> 7,8-Dihydrobiopterin + NADPH + H+ (R11765, EC 1.5.1.3). Catalysed by dihydrofolate reductase: folA.
L-Ornithine <=> L-Proline. L-Ornithine <=> L-Proline + Ammonia (R00671, EC 4.3.1.12). Catalysed by ornithine cyclodeaminase: arcB (PhaeoP97_01647).
Naringenin <=> Naringenin 7-O-beta-D-glucoside. Naringenin 7-O-beta-D-glucoside + H2O <=> Naringenin + beta-D-Glucose (R13081, EC 3.2.1.21). Catalysed by beta-glucosidase: bglA.
(2R)-3-Sulfolactate <=> 3-Sulfopyruvate. (2R)-3-Sulfolactate + NADP+ <=> 3-Sulfopyruvate + NADPH + H+ (R07137, EC 1.1.1.338). Catalysed by (2R)-3-sulfolactate dehydrogenase (NADP+): PhaeoP97_03708.
(S)-4-Hydroxymandelonitrile <=> Dhurrin. Dhurrin + H2O <=> (S)-4-Hydroxymandelonitrile + beta-D-Glucose (R10035, EC 3.2.1.21). Catalysed by beta-glucosidase: bglA.
Reduced FMN <=> Dimethylbenzimidazole. Reduced FMN + Oxygen <=> Dimethylbenzimidazole + D-Erythrose 4-phosphate + H2O (R09083, EC 1.13.11.79). Catalysed by 5,6-dimethylbenzimidazole synthase: PhaeoP97_00284.
2-Hydroxyhepta-2,4-dienedioate <=> 2,4-Dihydroxyhept-2-enedioate. 2-Hydroxyhepta-2,4-dienedioate + H2O <=> 2,4-Dihydroxyhept-2-enedioate (R06897, EC 4.2.1.-). Catalysed by 2-oxo-hept-3-ene-1,7-dioate hydratase: hpcG (PhaeoP97_03876).
2-Oxohept-3-enedioate <=> 2,4-Dihydroxyhept-2-enedioate. 2-Oxohept-3-enedioate + H2O <=> 2,4-Dihydroxyhept-2-enedioate (R04132, EC 4.2.1.-). Catalysed by 2-oxo-hept-3-ene-1,7-dioate hydratase: hpcG.
S-(Hydroxymethyl)glutathione <=> S-Formylglutathione. S-(Hydroxymethyl)glutathione + NAD+ <=> S-Formylglutathione + NADH + H+ (R06983, EC 1.1.1.284). Catalysed by S-(hydroxymethyl)glutathione dehydrogenase / alcohol dehydrogenase: frmA.
S-Formylglutathione <=> Formate. S-Formylglutathione + H2O <=> Formate + Glutathione (R00527, EC 3.1.2.12). Catalysed by S-formylglutathione hydrolase: fghA (PhaeoP97_00123).
N-Methyl-L-glutamate <=> Formaldehyde. N-Methyl-L-glutamate + Acceptor + H2O <=> L-Glutamate + Formaldehyde + Reduced acceptor (R00609, EC 1.5.99.5). Catalysed by methylglutamate dehydrogenase subunit A: soxB1 (PhaeoP97_00839), soxB3_2 (PhaeoP97_03697); methylglutamate dehydrogenase subunit B: soxD1 (PhaeoP97_00840), soxD (PhaeoP97_03698); methylglutamate dehydrogenase subunit C: soxA1 (PhaeoP97_00841), soxA (PhaeoP97_03699); methylglutamate dehydrogenase subunit D: PhaeoP97_00842, PhaeoP97_03700.
Molybdoenzyme molybdenum cofactor <=> Guanylyl molybdenum cofactor. Molybdoenzyme molybdenum cofactor + GTP <=> Guanylyl molybdenum cofactor + Diphosphate (R11581, EC 2.7.7.77). Catalysed by molybdenum cofactor guanylyltransferase: mobA (PhaeoP97_03036).
5-Oxoproline <=> L-Glutamate. ATP + 5-Oxoproline + 2 H2O <=> ADP + Orthophosphate + L-Glutamate (R00251, EC 3.5.2.9). Catalysed by 5-oxoprolinase (ATP-hydrolysing) subunit A: PhaeoP97_00636; 5-oxoprolinase (ATP-hydrolysing) subunit C: PhaeoP97_00635.
Propanoate <=> Propanoyl-CoA. ATP + Propanoate + CoA <=> AMP + Diphosphate + Propanoyl-CoA (R00925, EC 6.2.1.1, 6.2.1.17). Catalysed by acetyl-CoA synthetase: acsA, acs; propionyl-CoA synthetase: prpE (PhaeoP97_01187).
Propanoate <=> Propanoyl phosphate. ATP + Propanoate <=> ADP + Propanoyl phosphate (R01353, EC 2.7.2.1). Catalysed by acetate kinase: ackA.
myo-Inositol 4-phosphate <=> myo-Inositol. myo-Inositol 4-phosphate + H2O <=> myo-Inositol + Orthophosphate (R01186, EC 3.1.3.25). Catalysed by myo-inositol-1(or 4)-monophosphatase: suhB1, suhB2.
Agmatine <=> N-Carbamoylputrescine. Agmatine + H2O <=> N-Carbamoylputrescine + Ammonia (R01416, EC 3.5.3.12). Catalysed by agmatine deiminase: PhaeoP97_03822.
4-Aminobutyraldehyde <=> 4-Aminobutanoate. 4-Aminobutyraldehyde + NADP+ + H2O <=> 4-Aminobutanoate + NADPH + H+ (R01986, EC 1.2.1.3). Catalysed by aldehyde dehydrogenase (NAD+): PhaeoP97_00070, PhaeoP97_01096, PhaeoP97_03188, PhaeoP97_03209, betB, PhaeoP97_03711.
4-Aminobutyraldehyde <=> 4-Aminobutanoate. 4-Aminobutyraldehyde + NAD+ + H2O <=> 4-Aminobutanoate + NADH + H+ (R02549, EC 1.2.1.3). Catalysed by aldehyde dehydrogenase (NAD+): PhaeoP97_00070, PhaeoP97_01096, PhaeoP97_03188, PhaeoP97_03209, betB, PhaeoP97_03711.
Putrescine <=> 4-Aminobutyraldehyde. Putrescine + Pyruvate <=> 4-Aminobutyraldehyde + L-Alanine (R08714, EC 2.6.1.113). Catalysed by putrescine---pyruvate transaminase: PhaeoP97_03509.
5-Hydroxy-N-formylkynurenine <=> 5-Hydroxykynurenine. 5-Hydroxy-N-formylkynurenine + H2O <=> 5-Hydroxykynurenine + Formate (R04911, EC 3.5.1.9). Catalysed by arylformamidase: PhaeoP97_00540.
3,4-Dihydroxymandelaldehyde <=> 3,4-Dihydroxyphenylethyleneglycol. 3,4-Dihydroxyphenylethyleneglycol + NAD+ <=> 3,4-Dihydroxymandelaldehyde + NADH + H+ (R04880, EC 1.1.1.1). Catalysed by S-(hydroxymethyl)glutathione dehydrogenase / alcohol dehydrogenase: frmA.
Creatine <=> Sarcosine. Creatine + H2O <=> Sarcosine + Urea (R01566, EC 3.5.3.3). Catalysed by creatinase: PhaeoP97_00541.
Creatinine <=> N-Methylhydantoin. Creatinine + H2O <=> N-Methylhydantoin + Ammonia (R02922, EC 3.5.4.21). Catalysed by cytosine/creatinine deaminase: codA.
L-Glutamate 5-semialdehyde <=> L-Glutamate. L-Glutamate 5-semialdehyde + NAD+ + H2O <=> L-Glutamate + NADH + H+ (R00245, EC 1.2.1.88). Catalysed by RHH-type transcriptional regulator, proline utilization regulon repressor / proline dehydrogenase / delta 1-pyrroline-5-carboxylate dehydrogenase: putA.
3'-Phosphoadenylyl sulfate <=> Adenylyl sulfate. 3'-Phosphoadenylyl sulfate + H2O <=> Adenylyl sulfate + Orthophosphate (R00508, EC 3.1.3.7). Catalysed by 3'(2'), 5'-bisphosphate nucleotidase: cysQ (PhaeoP97_03499).
Galactitol <=> D-Tagatose. Galactitol + NAD+ <=> D-Tagatose + NADH + H+ (R02928, EC 1.1.1.16). Catalysed by galactitol 2-dehydrogenase / sorbitol dehydrogenase: polS (PhaeoP97_01314).
D-Galactose <=> D-Galactono-1,4-lactone. D-Galactose + NAD+ <=> D-Galactono-1,4-lactone + NADH + H+ (R01094, EC 1.1.1.48). Catalysed by galactose dehydrogenase: PhaeoP97_02455.
D-Galactose <=> D-Galactono-1,4-lactone. D-Galactose + NADP+ <=> D-Galactono-1,4-lactone + NADPH + H+ (R01097, EC 1.1.1.120, 1.1.1.48). Catalysed by galactose dehydrogenase: PhaeoP97_02455.
UDP-L-arabinose <=> UDP-L-arabinofuranose (R09009, EC 5.4.99.9). Catalysed by UDP-galactopyranose mutase: glf.
Raffinose <=> Sucrose. Raffinose + H2O <=> D-Galactose + Sucrose (R01103, EC 3.2.1.22). Catalysed by alpha-galactosidase: PhaeoP97_02453.
Melibiose <=> D-Glucose. Melibiose + H2O <=> D-Galactose + D-Glucose (R01101, EC 3.2.1.22). Catalysed by alpha-galactosidase: PhaeoP97_02453.
D-Gal alpha 1->6D-Gal alpha 1->6D-Glucose <=> D-Galactose. D-Gal alpha 1->6D-Gal alpha 1->6D-Glucose + H2O <=> D-Galactose + Melibiose (R05549, EC 3.2.1.22). Catalysed by alpha-galactosidase: PhaeoP97_02453.
Raffinose <=> Stachyose. Stachyose + H2O <=> Raffinose + D-Galactose (R03634, EC 3.2.1.22). Catalysed by alpha-galactosidase: PhaeoP97_02453.
sn-Glycerol 3-phosphate <=> Glycerone phosphate. sn-Glycerol 3-phosphate + NAD+ <=> Glycerone phosphate + NADH + H+ (R00842, EC 1.1.1.94). Catalysed by glycerol-3-phosphate dehydrogenase (NAD(P)+): gpsA (PhaeoP97_03398).
sn-Glycerol 3-phosphate <=> Glycerone phosphate. sn-Glycerol 3-phosphate + NADP+ <=> Glycerone phosphate + NADPH + H+ (R00844, EC 1.1.1.94). Catalysed by glycerol-3-phosphate dehydrogenase (NAD(P)+): gpsA.
sn-Glycerol 3-phosphate <=> Glycerol. ATP + Glycerol <=> ADP + sn-Glycerol 3-phosphate (R00847, EC 2.7.1.30). Catalysed by glycerol kinase: glpK (PhaeoP97_00079).
sn-Glycerol 3-phosphate <=> Glycerone phosphate. sn-Glycerol 3-phosphate + FAD <=> Glycerone phosphate + FADH2 (R00848, EC 1.1.5.3). Catalysed by glycerol-3-phosphate dehydrogenase: glpD (PhaeoP97_00791).
sn-Glycerol 3-phosphate <=> 1-Acyl-sn-glycerol 3-phosphate. Acyl phosphate + sn-Glycerol 3-phosphate <=> 1-Acyl-sn-glycerol 3-phosphate + Orthophosphate (R12241, EC 2.3.1.275). Catalysed by acyl phosphate:glycerol-3-phosphate acyltransferase: plsY (PhaeoP97_03058).
N-Acetyl-D-glucosamine 6-phosphate <=> D-Glucosamine 6-phosphate. N-Acetyl-D-glucosamine 6-phosphate + H2O <=> D-Glucosamine 6-phosphate + Acetate (R02059, EC 3.5.1.25). Catalysed by N-acetylglucosamine-6-phosphate deacetylase: nagA (PhaeoP97_00723).
N-Acetyl-D-glucosamine 6-phosphate <=> N-Acetylmuramic acid 6-phosphate. (R)-Lactate + N-Acetyl-D-glucosamine 6-phosphate <=> N-Acetylmuramic acid 6-phosphate + H2O (R08555, EC 4.2.1.126). Catalysed by N-acetylmuramic acid 6-phosphate etherase: murQ (PhaeoP97_00719).
Lactosylceramide <=> Globotriaosylceramide. H2O + Globotriaosylceramide <=> D-Galactose + Lactosylceramide (R05961, EC 3.2.1.22). Catalysed by alpha-galactosidase: PhaeoP97_02453.
CDP-diacylglycerol <=> Phosphatidylglycerophosphate. CDP-diacylglycerol + sn-Glycerol 3-phosphate <=> CMP + Phosphatidylglycerophosphate (R01801, EC 2.7.8.5). Catalysed by CDP-diacylglycerol---glycerol-3-phosphate 3-phosphatidyltransferase: pgsA (PhaeoP97_03070).
